Cardiolipin Biosynthesis CL(16:1(9Z)/20:4(5Z,8Z,11Z,14Z)/20:4(5Z,8Z,11Z,14Z)/22:5(7Z,10Z,13Z,16Z,19Z)) (SMP0077992, PW079008)

Organism: Bos taurus
Category: Metabolic

Description:
Cardiolipin (CL) is an important component of the inner mitochondrial membrane where it constitutes about 20% of the total lipid composition. It is essential for the optimal function of numerous enzymes that are involved in mitochondrial energy metabolism. (Wikipedia) Cardiolipin biosynthesis occurs mainly in the mitochondria, but there also exists an alternative synthesis route for CDP-diacylglycerol that takes place in the endoplasmic reticulum. This second route may supplement this pathway. All membrane-localized enzymes are coloured dark green in the image. First, dihydroxyacetone phosphate (or glycerone phosphate) from glycolysis is used by the cytosolic enzyme glycerol-3-phosphate dehydrogenase [NAD(+)] to synthesize sn-glycerol 3-phosphate. Second, the mitochondrial outer membrane enzyme glycerol-3-phosphate acyltransferase esterifies an acyl-group to the sn-1 position of sn-glycerol 3-phosphate to form 1-acyl-sn-glycerol 3-phosphate (lysophosphatidic acid or LPA). Third, the enzyme 1-acyl-sn-glycerol-3-phosphate acyltransferase converts LPA into phosphatidic acid (PA or 1,2-diacyl-sn-glycerol 3-phosphate) by esterifying an acyl-group to the sn-2 position of the glycerol backbone. PA is then transferred to the inner mitochondrial membrane to continue cardiolipin synthesis. Fourth, magnesium-dependent phosphatidate cytidylyltransferase catalyzes the conversion of PA into CDP-diacylglycerol. Fifth, CDP-diacylglycerol--glycerol-3-phosphate 3-phosphatidyltransferase synthesizes phosphatidylglycerophosphate (PGP). Sixth, phosphatidylglycerophosphatase and protein-tyrosine phosphatase dephosphorylates PGP to form phosphatidylglycerol (PG). Last, cardiolipin synthase catalyzes the synthesis of cardiolipin by transferring a phosphatidyl group from a second CDP-diacylglycerol to PG. It requires a divalent metal cation cofactor.

Reactions and transport:
1. NADH + Dihydroxyacetone phosphate + Hydrogen Ion => NAD + Glycerol 3-phosphate; catalysed by Glycerol-3-phosphate dehydrogenase [NAD(+)], cytoplasmic (GPD1)
2. Palmitoleyl-CoA + Glycerol 3-phosphate => Coenzyme A + LPA(16:1(9Z)/0:0); catalysed by Dihydroxyacetone phosphate acyltransferase (GNPAT)
3. LPA(16:1(9Z)/0:0) + Arachidonyl-CoA => Coenzyme A + PA(16:1(9Z)/20:4(5Z,8Z,11Z,14Z)); catalysed by 1-acyl-sn-glycerol-3-phosphate acyltransferase delta (AGPAT4)
4. Transport: PA(16:1(9Z)/20:4(5Z,8Z,11Z,14Z)) [Mitochondrial Outer Membrane] => PA(16:1(9Z)/20:4(5Z,8Z,11Z,14Z)) [Mitochondrial Inner Membrane]
5. Cytidine triphosphate + PA(16:1(9Z)/20:4(5Z,8Z,11Z,14Z)) => Pyrophosphate + CDP-DG(16:1(9Z)/20:4(5Z,8Z,11Z,14Z)); catalysed by Phosphatidate cytidylyltransferase 2 (CDS2); EC 2.7.7.41
6. CDP-DG(16:1(9Z)/20:4(5Z,8Z,11Z,14Z)) + Glycerol 3-phosphate => Cytidine monophosphate + PGP(16:1(9Z)/20:4(5Z,8Z,11Z,14Z)); catalysed by CDP-diacylglycerol--glycerol-3-phosphate 3-phosphatidyltransferase, mitochondrial (PGS1); EC 2.7.8.5
7. Water + PGP(16:1(9Z)/20:4(5Z,8Z,11Z,14Z)) => Phosphate + PG(16:1(9Z)/20:4(5Z,8Z,11Z,14Z)); catalysed by Protein tyrosine phosphatase, mitochondrial 1 (PTPMT1)
8. CDP-DG(20:4(5Z,8Z,11Z,14Z)/22:5(7Z,10Z,13Z,16Z,19Z)) + PG(16:1(9Z)/20:4(5Z,8Z,11Z,14Z)) => Cytidine monophosphate + CL(16:1(9Z)/20:4(5Z,8Z,11Z,14Z)/20:4(5Z,8Z,11Z,14Z)/22:5(7Z,10Z,13Z,16Z,19Z)); catalysed by CRLS1 protein (CRLS1)

Linked pathways:
Glycolysis via Dihydroxyacetone phosphate

Proteins:
Glycerol-3-phosphate dehydrogenase [NAD(+)], cytoplasmic (GPD1, Q5EA88); Phosphatidate cytidylyltransferase 2 (CDS2, A0JNC1); Dihydroxyacetone phosphate acyltransferase (GNPAT, A4IF87); CDP-diacylglycerol--glycerol-3-phosphate 3-phosphatidyltransferase, mitochondrial (PGS1, Q2KJ28); CRLS1 protein (CRLS1, A5PJS7); Protein tyrosine phosphatase, mitochondrial 1 (PTPMT1, Q2NKZ7); 1-acyl-sn-glycerol-3-phosphate acyltransferase delta (AGPAT4, Q5E9R2)

Metabolites:
Arachidonyl-CoA; CDP-DG(16:1(9Z)/20:4(5Z,8Z,11Z,14Z)); CDP-DG(20:4(5Z,8Z,11Z,14Z)/22:5(7Z,10Z,13Z,16Z,19Z)); CL(16:1(9Z)/20:4(5Z,8Z,11Z,14Z)/20:4(5Z,8Z,11Z,14Z)/22:5(7Z,10Z,13Z,16Z,19Z)); Coenzyme A; Cytidine monophosphate; Cytidine triphosphate; Dihydroxyacetone phosphate; Glycerol 3-phosphate; Hydrogen Ion; LPA(16:1(9Z)/0:0); NAD; NADH; PA(16:1(9Z)/20:4(5Z,8Z,11Z,14Z)); PG(16:1(9Z)/20:4(5Z,8Z,11Z,14Z)); PGP(16:1(9Z)/20:4(5Z,8Z,11Z,14Z)); Palmitoleyl-CoA; Phosphate; Pyrophosphate; Water